One subsystem of KBase model GCF_000164695.2, a genome-scale metabolic model of Rothia dentocariosa ATCC 17931: 8 reactions and 5 genes.
The model file names no subsystems; reactions are grouped by the subsystem or pathway that their identifiers have in BiGG, VMH, KEGG or MetaCyc, so a group may be only a fragment of its pathway.

1. 5-methyltetrahydrofolate:NADP+ oxidoreductase, EC 1.5.1.20
   NADP + 5-Methyltetrahydrofolate ⇌ NADPH + H+ + 5-10-Methylenetetrahydrofolate  (cytosol)
   Genes: HMPREF0733_RS05005

2. 5,10-methylenetetrahydrofolate:NADP+ oxidoreductase, EC 1.5.1.5
   NADP + 5-10-Methylenetetrahydrofolate ⇌ NADPH + 5-10-Methenyltetrahydrofolate  (cytosol)
   Genes: HMPREF0733_RS06405

3. 5,10-Methenyltetrahydrofolate 5-hydrolase(decyclizing), EC 3.5.4.9
   H2O + 5-10-Methenyltetrahydrofolate ⇌ H+ + 10-Formyltetrahydrofolate  (cytosol)
   Genes: HMPREF0733_RS09805 or HMPREF0733_RS06405

4. Formate:tetrahydrofolate ligase (ADP-forming), EC 6.3.4.3
   ATP + Formate + Tetrahydrofolate ⇌ ADP + Phosphate + 10-Formyltetrahydrofolate  (cytosol)
   Genes: HMPREF0733_RS09805

5. 5-methyltetrahydrofolate:NAD+ oxidoreductase, EC 1.5.1.20
   NAD + 5-Methyltetrahydrofolate ⇌ NADH + H+ + 5-10-Methylenetetrahydrofolate  (cytosol)
   Genes: HMPREF0733_RS05005

6. 5-Formyltetrahydrofolate cyclo-ligase (ADP-forming), EC 6.3.3.2
   ATP + 5-Formyltetrahydrofolate → ADP + Phosphate + 5-10-Methenyltetrahydrofolate  (cytosol)
   Genes: HMPREF0733_RS00995

7. 5,6,7,8-Tetrahydrofolate:NADP+ oxidoreductase, EC 1.5.1.3
   NADP + Tetrahydrofolate ⇌ NADPH + H+ + Dihydrofolate  (cytosol)
   Genes: HMPREF0733_RS01765

8. Dihydrofolate:NADP+ oxidoreductase, EC 1.5.1.3
   NADP + Dihydrofolate ⇌ NADPH + H+ + Folate  (cytosol)
   Genes: HMPREF0733_RS01765

Subsystem: One carbon pool by folate